Transport, extracellular in Streptococcus agalactiae MRI Z1 217 (part 2 of 3)
Subsystem of AGORA2 Streptococcus agalactiae MRI Z1 217, a genome-scale metabolic model of Streptococcus agalactiae MRI Z1 217, version 2.01. It holds 466 reactions and 128 genes.

- Diacetyl [cytosol] + H+ [extracellular space] → Diacetyl [extracellular space] + H+ [cytosol]. diacetyl transport out via proton antiport, no gene assigned.
- meso-2,6-Diaminoheptanedioate [extracellular space] + ATP [cytosol] + H2O [cytosol] → meso-2,6-Diaminoheptanedioate [cytosol] + ADP [cytosol] + H+ [cytosol] + phosphate [cytosol]. M-diaminopimelic acid ABC transport, no gene assigned.
- Diclofenac Acyl Glucuronide [extracellular space] + H+ [extracellular space] → Diclofenac Acyl Glucuronide [cytosol] + H+ [cytosol]. Glucuronate transport in via proton symport Diclofenac Acyl Glucuronide, no gene assigned.
- Diclofenac [cytosol] → Diclofenac [extracellular space]. beta-glucuronidase reaction product export Diclofenac, no gene assigned.
- Di-N-Desethylamiodarone Glucuronide Conjugate (DDEA_Glc) [extracellular space] + H+ [extracellular space] → Di-N-Desethylamiodarone Glucuronide Conjugate (DDEA_Glc) [cytosol] + H+ [cytosol]. Glucuronate transport in via proton symport Di-N-Desethylamiodarone Glucuronide Conjugate (DDEA_Glc), no gene assigned.
- Di-N-Desethylamiodarone (DDEA) [cytosol] → Di-N-Desethylamiodarone (DDEA) [extracellular space]. beta-glucuronidase reaction product export Di-N-Desethylamiodarone (DDEA), no gene assigned.
- Desmethylastemozole Glucuronide [extracellular space] + H+ [extracellular space] → Desmethylastemozole Glucuronide [cytosol] + H+ [cytosol]. Glucuronate transport in via proton symport Desmethylastemozole Glucuronide, no gene assigned.
- Desmethylastemizole [cytosol] → Desmethylastemizole [extracellular space]. beta-glucuronidase reaction product export Desmethylastemizole, no gene assigned.
- ATP [cytosol] + Gemcitabine [extracellular space] + H2O [cytosol] → ADP [cytosol] + Gemcitabine [cytosol] + H+ [cytosol] + phosphate [cytosol]. Gemcitabine (2,2-difluorodeoxycytidine) Purine nucleoside ABC transporter, encoded by 1154880.3.557_23.peg or 1154880.3.563_22.peg or 1154880.3.564_23.peg or 1154880.3.565_24.peg or 1154880.3.566_25.peg.
- 2,2-Difluorodeoxyuridine [cytosol] → 2,2-Difluorodeoxyuridine [extracellular space]. 2,2-Difluorodeoxyuridine export, encoded by 1154880.3.557_23.peg or 1154880.3.563_22.peg or 1154880.3.564_23.peg or 1154880.3.565_24.peg or 1154880.3.566_25.peg.
- Digoxin 16-Glucuronide [extracellular space] + H+ [extracellular space] → Digoxin 16-Glucuronide [cytosol] + H+ [cytosol]. Glucuronate transport in via proton symport Digoxin 16-Glucuronide, no gene assigned.
- Digoxin [cytosol] → Digoxin [extracellular space]. beta-glucuronidase reaction product export Digoxin, no gene assigned.
- Deleobuvir Glucuronide [extracellular space] + H+ [extracellular space] → Deleobuvir Glucuronide [cytosol] + H+ [cytosol]. Glucuronate transport in via proton symport Deleobuvir Glucuronide, no gene assigned.
- Deleobuvir [cytosol] → Deleobuvir [extracellular space]. beta-glucuronidase reaction product export Deleobuvir, no gene assigned.
- 5-O-Desmethyl Donepezil [cytosol] → 5-O-Desmethyl Donepezil [extracellular space]. beta-glucuronidase reaction product export 5-O-Desmethyl Donepezil, no gene assigned.
- 6-O-Desmethyldonepezil [cytosol] → 6-O-Desmethyldonepezil [extracellular space]. beta-glucuronidase reaction product export 6-O-Desmethyldonepezil, no gene assigned.
- Donepezil Metabolite M11 [extracellular space] + H+ [extracellular space] → Donepezil Metabolite M11 [cytosol] + H+ [cytosol]. Glucuronate transport in via proton symport Donepezil Metabolite M11, no gene assigned.
- Donepezil Metabolite M12 [extracellular space] + H+ [extracellular space] → Donepezil Metabolite M12 [cytosol] + H+ [cytosol]. Glucuronate transport in via proton symport Donepezil Metabolite M12, no gene assigned.
- Donepezil Metabolite M13 [extracellular space] + H+ [extracellular space] → Donepezil Metabolite M13 [cytosol] + H+ [cytosol]. Glucuronate transport in via proton symport Donepezil Metabolite M13, no gene assigned.
- Donepezil Metabolite M14 [extracellular space] + H+ [extracellular space] → Donepezil Metabolite M14 [cytosol] + H+ [cytosol]. Glucuronate transport in via proton symport Donepezil Metabolite M14, no gene assigned.
- Donepezil Metabolite M9 [cytosol] → Donepezil Metabolite M9 [extracellular space]. beta-glucuronidase reaction product export Donepezil Metabolite M9, no gene assigned.
- Etravarine Dihydroxylated Glucuronide [extracellular space] + H+ [extracellular space] → Etravarine Dihydroxylated Glucuronide [cytosol] + H+ [cytosol]. Glucuronate transport in via proton symport Etravarine Dihydroxylated Glucuronide, no gene assigned.
- Etravarine Dihydroxylated (M4, M5, M6) [cytosol] → Etravarine Dihydroxylated (M4, M5, M6) [extracellular space]. beta-glucuronidase reaction product export Etravarine Dihydroxylated (M4  M5  M6), no gene assigned.
- Dihydroxyvoriconazole Glucuronide [extracellular space] + H+ [extracellular space] → Dihydroxyvoriconazole Glucuronide [cytosol] + H+ [cytosol]. Glucuronate transport in via proton symport Dihydroxyvoriconazole Glucuronide, no gene assigned.
- Dihydroxyvoriconazole [cytosol] → Dihydroxyvoriconazole [extracellular space]. beta-glucuronidase reaction product export Dihydroxyvoriconazole, no gene assigned.
- ATP [cytosol] + 2-deoxy-D-ribose [extracellular space] + H2O [cytosol] → ADP [cytosol] + 2-deoxy-D-ribose [cytosol] + H+ [cytosol] + phosphate [cytosol]. Deoxyribose transport via ABC system, encoded by SAG0165_RS18885 and SAG0165_RS18875 and SAG0165_RS18880 and SAG0165_RS18870.
- Dextrorphan O-Glucuronide [extracellular space] + H+ [extracellular space] → Dextrorphan O-Glucuronide [cytosol] + H+ [cytosol]. Glucuronate transport in via proton symport Dextrorphan O-Glucuronide, no gene assigned.
- Dextrorphan [cytosol] → Dextrorphan [extracellular space]. beta-glucuronidase reaction product export Dextrorphan, no gene assigned.
- H+ [extracellular space] + D-lactate [extracellular space] ⇌ H+ [cytosol] + D-lactate [cytosol]. D-Lactate Transport via Proton Symport, no gene assigned.
- Efavirenz Glucuronide [extracellular space] + H+ [extracellular space] → Efavirenz Glucuronide [cytosol] + H+ [cytosol]. Glucuronate transport in via proton symport Efavirenz Glucuronide, no gene assigned.
- Efavirenz [cytosol] → Efavirenz [extracellular space]. beta-glucuronidase reaction product export Efavirenz, no gene assigned.
- Eltrombopag Glucuronide (M2) [extracellular space] + H+ [extracellular space] → Eltrombopag Glucuronide (M2) [cytosol] + H+ [cytosol]. Glucuronate transport in via proton symport Eltrombopag Glucuronide (M2), no gene assigned.
- Eltrombopag M3 (Glucuronide Conjugate) [extracellular space] + H+ [extracellular space] → Eltrombopag M3 (Glucuronide Conjugate) [cytosol] + H+ [cytosol]. Glucuronate transport in via proton symport Eltrombopag M3 (Glucuronide Conjugate), no gene assigned.
- Eltrombopag M4 (Glucuronide Conjugate) [extracellular space] + H+ [extracellular space] → Eltrombopag M4 (Glucuronide Conjugate) [cytosol] + H+ [cytosol]. Glucuronate transport in via proton symport Eltrombopag M4 (Glucuronide Conjugate), no gene assigned.
- Eltrombopag [cytosol] → Eltrombopag [extracellular space]. beta-glucuronidase reaction product export Eltrombopag, no gene assigned.
- Estradiol c [cytosol] → Estradiol c [extracellular space]. beta-glucuronidase reaction product export estradiol, no gene assigned.
- Estriol c [cytosol] → Estriol c [extracellular space]. beta-glucuronidase reaction product export estriol, no gene assigned.
- Estrone cytosol [cytosol] → Estrone cytosol [extracellular space]. beta-glucuronidase reaction product export estrone, no gene assigned.
- Ethanol [extracellular space] + H+ [extracellular space] ⇌ Ethanol [cytosol] + H+ [cytosol]. ethanol reversible transport via proton symport, no gene assigned.
- Ezetimibe Glucuronide [extracellular space] + H+ [extracellular space] → Ezetimibe Glucuronide [cytosol] + H+ [cytosol]. Glucuronate transport in via proton symport Ezetimibe Glucuronide, no gene assigned.
- Ezetimibe [cytosol] → Ezetimibe [extracellular space]. beta-glucuronidase reaction product export Ezetimibe, no gene assigned.
- ATP [cytosol] + Fe2+ [extracellular space] + H2O [cytosol] → ADP [cytosol] + Fe2+ [cytosol] + H+ [cytosol] + phosphate [cytosol]. iron (II) transport via ABC system, no gene assigned.
- ATP [cytosol] + Fe3+ [extracellular space] + H2O [cytosol] → ADP [cytosol] + Fe3+ [cytosol] + H+ [cytosol] + phosphate [cytosol]. iron (III) transport via ABC system (EC 3.6.3.30), no gene assigned.
- ATP [cytosol] + Ferrichrome [extracellular space] + H2O [cytosol] → ADP [cytosol] + Ferrichrome [cytosol] + H+ [cytosol] + phosphate [cytosol]. Ferrichrome transport via ABC module, encoded by (unknown gene and SAG0165_RS23960 and unknown genes and (SAG0165_RS23950 or SAG0165_RS18055) and unknown gene).
- ATP [cytosol] + 2 Citrate [extracellular space] + Fe3+ [extracellular space] + H2O [cytosol] → ADP [cytosol] + 2 Citrate [cytosol] + Fe3+ [cytosol] + H+ [cytosol] + phosphate [cytosol]. iron (III) dicitrate transport via ABC system, encoded by SAG0165_RS23945.
- ATP [cytosol] + Folate [cytosol] + H2O [cytosol] → ADP [cytosol] + Folate [extracellular space] + H+ [cytosol] + phosphate [cytosol]. Folate Transport by ABCa11, encoded by 1154880.3.2140_27.peg or 1154880.3.2142_26.peg.
- Formate [extracellular space] ⇌ Formate [cytosol]. formate transport via diffusion, no gene assigned.
- D-Fructose [extracellular space] + Phosphoenolpyruvate [cytosol] → D-Fructose 1-phosphate [cytosol] + Pyruvate [cytosol]. D-fructose transport via PEP:Pyr PTS, encoded by unknown gene and (SAG0165_RS20445 or SAG0165_RS12970) and (SAG0165_RS12970 or SAG0165_RS20445) and (SAG0165_RS12970 or SAG0165_RS20445) and SAG0165_RS21520.
- fluvstatin-glucuronide [extracellular space] + H+ [extracellular space] → fluvstatin-glucuronide [cytosol] + H+ [cytosol]. Glucuronate transport in via proton symport fluvstatin-glucuronide, no gene assigned.
- des-isopropyl-dihydro-fluvastatin-tetranor-glucuronide [extracellular space] + H+ [extracellular space] → des-isopropyl-dihydro-fluvastatin-tetranor-glucuronide [cytosol] + H+ [cytosol]. Glucuronate transport in via proton symport des-isopropyl-dihydro-fluvastatin-tetranor-glucuronide, no gene assigned.
- des-isopropyl-dihydro-fluvastatin-tetranor [cytosol] → des-isopropyl-dihydro-fluvastatin-tetranor [extracellular space]. beta-glucuronidase reaction product export des-isopropyl-dihydro-fluvastatin-tetranor, no gene assigned.
- fluvastatin [cytosol] → fluvastatin [extracellular space]. beta-glucuronidase reaction product export fluvastatin, no gene assigned.
- galactitol [extracellular space] + Phosphoenolpyruvate [cytosol] → Galactitol 1-phosphate [cytosol] + Pyruvate [cytosol]. Galactitol transport via PEP:Pyr PTS, encoded by unknown genes and SAG0165_RS21520 and SAG0165_RS22505.
- ATP [cytosol] + D-Galactose [extracellular space] + H2O [cytosol] → ADP [cytosol] + D-Galactose [cytosol] + H+ [cytosol] + phosphate [cytosol]. D-galactose transport via ABC system (EC 3.6.3.17), no gene assigned.
- D-Glucosamine [extracellular space] + Phosphoenolpyruvate [cytosol] → D-Glucosamine 6-phosphate [cytosol] + Pyruvate [cytosol]. D-glucosamine transport via PEP:Pyr PTS, encoded by SAG0165_RS21520 and unknown gene.
- ATP [cytosol] + gamma-butyrobetaine [extracellular space] + H2O [cytosol] → ADP [cytosol] + gamma-butyrobetaine [cytosol] + H+ [cytosol] + phosphate [cytosol]. gbbtn[c] ABC transport, encoded by SAG0165_RS22545 and SAG0165_RS22545 and SAG0165_RS22540.
- glucuronide-conjugate of 3-methoxy-acetaminophen [extracellular space] + H+ [extracellular space] → glucuronide-conjugate of 3-methoxy-acetaminophen [cytosol] + H+ [cytosol]. Glucuronate transport in via proton symport glucuronide-conjugate of 3-methoxy-acetaminophen, no gene assigned.
- D-glucuronate [extracellular space] + H+ [extracellular space] ⇌ D-glucuronate [cytosol] + H+ [cytosol]. glucuronate transport in via proton symport, no gene assigned.
- ATP [cytosol] + D-glucose [extracellular space] + H2O [cytosol] → ADP [cytosol] + D-glucose [cytosol] + H+ [cytosol] + phosphate [cytosol]. D-glucose transport via ABC system (EC 3.6.3.17), encoded by SAG0165_RS15375.
- D-glucose [extracellular space] + Phosphoenolpyruvate [cytosol] → D-Glucose 6-phosphate [cytosol] + Pyruvate [cytosol]. D-glucose transport via PEP:Pyr PTS, encoded by (unknown gene and SAG0165_RS21520 and unknown genes or (SAG0165_RS16080 and SAG0165_RS16080).
- ATP [cytosol] + L-glutamine [extracellular space] + H2O [cytosol] → ADP [cytosol] + L-glutamine [cytosol] + H+ [cytosol] + phosphate [cytosol]. L-glutamine transport via ABC system (EC 3.6.3.21), encoded by 1154880.3.439_24.peg.
- Galantamine Glucuronide [extracellular space] + H+ [extracellular space] → Galantamine Glucuronide [cytosol] + H+ [cytosol]. Glucuronate transport in via proton symport Galantamine Glucuronide, no gene assigned.
- Galantamine [cytosol] → Galantamine [extracellular space]. beta-glucuronidase reaction product export Galantamine, no gene assigned.
- L-glutamate [extracellular space] + H+ [extracellular space] ⇌ L-glutamate [cytosol] + H+ [cytosol]. L-glutamate transport via proton symport, reversible, no gene assigned.
- ATP [cytosol] + Glycyl-L-asparagine [extracellular space] + H2O [cytosol] → ADP [cytosol] + Glycyl-L-asparagine [cytosol] + H+ [cytosol] + phosphate [cytosol]. Glycyl-L-asparagine transport via ABC system, encoded by SAG0165_RS19055 or (SAG0165_RS16655 or SAG0165_RS19045) or (SAG0165_RS19050 or SAG0165_RS16650) or (SAG0165_RS24095 or SAG0165_RS19035).
- ATP [cytosol] + Glycyl-L-aspartate [extracellular space] + H2O [cytosol] → ADP [cytosol] + Glycyl-L-aspartate [cytosol] + H+ [cytosol] + phosphate [cytosol]. Glycyl-L-aspartate transport via ABC system, encoded by SAG0165_RS19055 or (SAG0165_RS16655 or SAG0165_RS19045) or (SAG0165_RS19050 or SAG0165_RS16650) or (SAG0165_RS19035 or SAG0165_RS24095).
- ATP [cytosol] + glycine betaine [extracellular space] + H2O [cytosol] → ADP [cytosol] + glycine betaine [cytosol] + H+ [cytosol] + phosphate [cytosol]. Glycine betaine transport via ABC system, encoded by (SAG0165_RS22545 and SAG0165_RS22540 and SAG0165_RS22545) or SAG0165_RS20225 or SAG0165_RS0112675 or SAG0165_RS22540.
- Glycerol 3-phosphate [extracellular space] + H+ [extracellular space] ⇌ Glycerol 3-phosphate [cytosol] + H+ [cytosol]. glycerol-3-phosphate transport in via proton symport, encoded by SAG0165_RS20555.
- ATP [cytosol] + Gly-Cys [extracellular space] + H2O [cytosol] → ADP [cytosol] + Gly-Cys [cytosol] + H+ [cytosol] + phosphate [cytosol]. Gly-Cys ABC transporter, encoded by SAG0165_RS19055 or (SAG0165_RS16655 or SAG0165_RS19045) or (SAG0165_RS19050 or SAG0165_RS16650) or (SAG0165_RS19035 or SAG0165_RS24095).
- Glycerol [cytosol] ⇌ Glycerol [extracellular space]. Glycerol Transport via Channel, encoded by SAG0165_RS20420 or SAG0165_RS15255.
- ATP [cytosol] + Glycyl-L-glutamine [extracellular space] + H2O [cytosol] → ADP [cytosol] + Glycyl-L-glutamine [cytosol] + H+ [cytosol] + phosphate [cytosol]. Glycyl-L-glutamine transport via ABC system, encoded by SAG0165_RS19055 or (SAG0165_RS16655 or SAG0165_RS19045) or (SAG0165_RS16650 or SAG0165_RS19050) or (SAG0165_RS24095 or SAG0165_RS19035).
- ATP [cytosol] + Glycyl-L-glutamate [extracellular space] + H2O [cytosol] → ADP [cytosol] + Glycyl-L-glutamate [cytosol] + H+ [cytosol] + phosphate [cytosol]. Glycyl-L-glutamate transport via ABC system, encoded by SAG0165_RS19055 or (SAG0165_RS19045 or SAG0165_RS16655) or (SAG0165_RS19050 or SAG0165_RS16650) or (SAG0165_RS19035 or SAG0165_RS24095).
- Glycylleucine [extracellular space] + H+ [extracellular space] → Glycylleucine [cytosol] + H+ [cytosol]. Transport of Glycylleucine by the Apical Pept1 Amino Acid Transporters, encoded by SAG0165_RS19055 or (SAG0165_RS16655 or SAG0165_RS19045) or (SAG0165_RS19050 or SAG0165_RS16650) or (SAG0165_RS24095 or SAG0165_RS19035).
- ATP [cytosol] + Glycyl-L-methionine [extracellular space] + H2O [cytosol] → ADP [cytosol] + Glycyl-L-methionine [cytosol] + H+ [cytosol] + phosphate [cytosol]. Glycyl-L-methionine transport via ABC system, encoded by SAG0165_RS19055 or (SAG0165_RS19045 or SAG0165_RS16655) or (SAG0165_RS16650 or SAG0165_RS19050) or (SAG0165_RS19035 or SAG0165_RS24095).
- ATP [cytosol] + Glycylphenylalanine [extracellular space] + H2O [cytosol] → ADP [cytosol] + Glycylphenylalanine [cytosol] + H+ [cytosol] + phosphate [cytosol]. Glycyl-L-phenylalanine transport via ABC system, encoded by SAG0165_RS19055 or (SAG0165_RS16655 or SAG0165_RS19045) or (SAG0165_RS19050 or SAG0165_RS16650) or (SAG0165_RS24095 or SAG0165_RS19035).
- ATP [cytosol] + Glycylproline [extracellular space] + H2O [cytosol] → ADP [cytosol] + Glycylproline [cytosol] + H+ [cytosol] + phosphate [cytosol]. Glycyl-L-proline transport via ABC system, encoded by SAG0165_RS19055 or (SAG0165_RS19045 or SAG0165_RS16655) or (SAG0165_RS16650 or SAG0165_RS19050) or (SAG0165_RS19035 or SAG0165_RS24095).
- ATP [cytosol] + Glycyl-L-tyrosine [extracellular space] + H2O [cytosol] → ADP [cytosol] + Glycyl-L-tyrosine [cytosol] + H+ [cytosol] + phosphate [cytosol]. Glycyl-L-tyrosine transport via ABC system, encoded by SAG0165_RS19055 or (SAG0165_RS19045 or SAG0165_RS16655) or (SAG0165_RS19050 or SAG0165_RS16650) or (SAG0165_RS24095 or SAG0165_RS19035).
- Gemfibrozil 1-O-Beta-Glucuronide [extracellular space] + H+ [extracellular space] → Gemfibrozil 1-O-Beta-Glucuronide [cytosol] + H+ [cytosol]. Glucuronate transport in via proton symport Gemfibrozil 1-O-Beta-Glucuronide, no gene assigned.
- M3 Glucuronide [extracellular space] + H+ [extracellular space] → M3 Glucuronide [cytosol] + H+ [cytosol]. Glucuronate transport in via proton symport M3 Glucuronide, no gene assigned.
- Gemfibrozil M3 (Benzoic Acid Metabolite) [cytosol] → Gemfibrozil M3 (Benzoic Acid Metabolite) [extracellular space]. beta-glucuronidase reaction product export Gemfibrozil M3 (Benzoic Acid Metabolite), no gene assigned.
- M2 Glucuronide [extracellular space] + H+ [extracellular space] → M2 Glucuronide [cytosol] + H+ [cytosol]. Glucuronate transport in via proton symport M2 Glucuronide, no gene assigned.
- Gemfibrozil M2 (Benzyl Alcohol Metabolite) [cytosol] → Gemfibrozil M2 (Benzyl Alcohol Metabolite) [extracellular space]. beta-glucuronidase reaction product export Gemfibrozil M2 (Benzyl Alcohol Metabolite), no gene assigned.
- M1 Glucuronide [extracellular space] + H+ [extracellular space] → M1 Glucuronide [cytosol] + H+ [cytosol]. Glucuronate transport in via proton symport M1 Glucuronide, no gene assigned.
- Gemfibrozil M1 (4-Ring Hydroxylated Metabolite) [cytosol] → Gemfibrozil M1 (4-Ring Hydroxylated Metabolite) [extracellular space]. beta-glucuronidase reaction product export Gemfibrozil M1 (4-Ring Hydroxylated Metabolite), no gene assigned.
- Gemfibrozil [cytosol] → Gemfibrozil [extracellular space]. beta-glucuronidase reaction product export Gemfibrozil, no gene assigned.
- glucuronide-thiomethyl-acetaminophen conjugate [extracellular space] + H+ [extracellular space] → glucuronide-thiomethyl-acetaminophen conjugate [cytosol] + H+ [cytosol]. Glucuronate transport in via proton symport glucuronide-thiomethyl-acetaminophen conjugate, no gene assigned.
- H2O [extracellular space] ⇌ H2O [cytosol]. H2O Transport via Diffusion, no gene assigned.
- ATP [cytosol] + H2O [cytosol] + Protoheme [extracellular space] → ADP [cytosol] + H+ [cytosol] + Protoheme [cytosol] + phosphate [cytosol]. Heme transport via ABC system (EC 3.6.3.41), no gene assigned.
- L-histidine [cytosol] ⇌ L-histidine [extracellular space]. Transport of L-Histidine by Y+ Transporter, encoded by 1154880.3.1604_16.peg.
- 4-Amino-5-hydroxymethyl-2-methylpyrimidine [extracellular space] + ATP [cytosol] + H2O [cytosol] → 4-Amino-5-hydroxymethyl-2-methylpyrimidine [cytosol] + ADP [cytosol] + H+ [cytosol] + phosphate [cytosol]. Hydroxymethylpyrimidine transport via ABC, encoded by 1154880.3.252_28.peg or 1154880.3.253_29.peg or 1154880.3.254_29.peg or 1154880.3.255_26.peg.
- H+ [extracellular space] + Hesperetin 3,7-Diglucuronide [extracellular space] → H+ [cytosol] + Hesperetin 3,7-Diglucuronide [cytosol]. Glucuronate transport in via proton symport Hesperetin 3 7-Diglucuronide, no gene assigned.
- H+ [extracellular space] + Hesperetin 3-O-Glucuronide 7-Sulfate [extracellular space] → H+ [cytosol] + Hesperetin 3-O-Glucuronide 7-Sulfate [cytosol]. Glucuronate transport in via proton symport Hesperetin 3-O-Glucuronide 7-Sulfate, no gene assigned.
- Hesperetin 3-O-Sulfate [cytosol] → Hesperetin 3-O-Sulfate [extracellular space]. beta-glucuronidase reaction product export Hesperetin 3-O-Sulfate, no gene assigned.
- H+ [extracellular space] + Hesperetin 7-O-Glucuronide 3-Sulfate [extracellular space] → H+ [cytosol] + Hesperetin 7-O-Glucuronide 3-Sulfate [cytosol]. Glucuronate transport in via proton symport Hesperetin 7-O-Glucuronide 3-Sulfate, no gene assigned.
- Hesperetin 7-O-Sulfate [cytosol] → Hesperetin 7-O-Sulfate [extracellular space]. beta-glucuronidase reaction product export Hesperetin 7-O-Sulfate, no gene assigned.
- Hesperetin [cytosol] → Hesperetin [extracellular space]. beta-glucuronidase reaction product export Hesperetin, no gene assigned.
- H+ [extracellular space] + ibuprofen acyl glucuronide [extracellular space] → H+ [cytosol] + ibuprofen acyl glucuronide [cytosol]. Glucuronate transport in via proton symport ibuprofen acyl glucuronide, no gene assigned.
- ibuprofen-S [cytosol] → ibuprofen-S [extracellular space]. beta-glucuronidase reaction product export ibuprofen-S, no gene assigned.
- ATP [cytosol] + H2O [cytosol] + L-isoleucine [extracellular space] → ADP [cytosol] + H+ [cytosol] + L-isoleucine [cytosol] + phosphate [cytosol]. L-isoleucine transport via ABC system, encoded by 1154880.3.801_24.peg or 1154880.3.802_25.peg or 1154880.3.803_26.peg or 1154880.3.804_23.peg or 1154880.3.805_22.peg.
- H+ [extracellular space] + L-isoleucine [extracellular space] ⇌ H+ [cytosol] + L-isoleucine [cytosol]. L-isoleucine reversible transport via proton symport, encoded by SAG0165_RS16820 or SAG0165_RS20350.
- L-isoleucine [extracellular space] + Sodium [extracellular space] → L-isoleucine [cytosol] + Sodium [cytosol]. Transport of L-Isoleucine  via Sodium Symport, encoded by 1154880.3.1491_27.peg.
- H+ [extracellular space] + Indomethacin Glucuronide [extracellular space] → H+ [cytosol] + Indomethacin Glucuronide [cytosol]. Glucuronate transport in via proton symport Indomethacin Glucuronide, no gene assigned.
- Indomethacin [cytosol] → Indomethacin [extracellular space]. beta-glucuronidase reaction product export Indomethacin, no gene assigned.
- H+ [extracellular space] + Indanyl Glucuronide M1 [extracellular space] → H+ [cytosol] + Indanyl Glucuronide M1 [cytosol]. Glucuronate transport in via proton symport Indanyl Glucuronide M1, no gene assigned.
- Indinavir [cytosol] → Indinavir [extracellular space]. beta-glucuronidase reaction product export Indinavir, no gene assigned.
- H+ [extracellular space] + Isosorbide 5-Mononitrate 2-Beta-D-Glucuronide [extracellular space] → H+ [cytosol] + Isosorbide 5-Mononitrate 2-Beta-D-Glucuronide [cytosol]. Glucuronate transport in via proton symport Isosorbide 5-Mononitrate 2-Beta-D-Glucuronide, no gene assigned.
- Isosorbide 5-Mononitrate [cytosol] → Isosorbide 5-Mononitrate [extracellular space]. beta-glucuronidase reaction product export Isosorbide 5-Mononitrate, no gene assigned.
- H+ [extracellular space] + Ketoprofen Glucuronide [extracellular space] → H+ [cytosol] + Ketoprofen Glucuronide [cytosol]. Glucuronate transport in via proton symport Ketoprofen Glucuronide, no gene assigned.
- Ketoprofen (2-(3-Benzoylphenyl)Propionic Acid) [cytosol] → Ketoprofen (2-(3-Benzoylphenyl)Propionic Acid) [extracellular space]. beta-glucuronidase reaction product export Ketoprofen (2-(3-Benzoylphenyl)Propionic Acid), no gene assigned.
- Lactose [extracellular space] + Phosphoenolpyruvate [cytosol] → Lactose 6-phosphate [cytosol] + Pyruvate [cytosol]. Lactose transport via PEP:Pyr PTS (EC 2.8.3.1), encoded by SAG0165_RS20485 or SAG0165_RS20480 or SAG0165_RS20485.
- ATP [cytosol] + H2O [cytosol] + L-leucine [extracellular space] → ADP [cytosol] + H+ [cytosol] + L-leucine [cytosol] + phosphate [cytosol]. L-leucine transport via ABC system, encoded by 1154880.3.801_24.peg or 1154880.3.802_25.peg or 1154880.3.803_26.peg or 1154880.3.804_23.peg or 1154880.3.805_22.peg.
- H+ [extracellular space] + L-leucine [extracellular space] ⇌ H+ [cytosol] + L-leucine [cytosol]. L-leucine reversible transport via proton symport, encoded by SAG0165_RS20350 or SAG0165_RS16820.
- L-leucine [extracellular space] + Sodium [extracellular space] → L-leucine [cytosol] + Sodium [cytosol]. Transport of L-Leucine via Sodium Symport, encoded by 1154880.3.1491_27.peg.
- Losartan-E3174/ losartan-M6 [cytosol] → Losartan-E3174/ losartan-M6 [extracellular space]. beta-glucuronidase reaction product export Losartan-E3174/ losartan-M6, no gene assigned.
- H+ [extracellular space] + Losartan-N1-glucuronide [extracellular space] → H+ [cytosol] + Losartan-N1-glucuronide [cytosol]. Glucuronate transport in via proton symport Losartan-N1-glucuronide, no gene assigned.
- H+ [extracellular space] + Losartan-M4 (glucuronide derivative) [extracellular space] → H+ [cytosol] + Losartan-M4 (glucuronide derivative) [cytosol]. Glucuronate transport in via proton symport Losartan-M4 (glucuronide derivative), no gene assigned.
- H+ [extracellular space] + Losartan-N2-glucuronide / Losartan-M7 [extracellular space] → H+ [cytosol] + Losartan-N2-glucuronide / Losartan-M7 [cytosol]. Glucuronate transport in via proton symport Losartan-N2-glucuronide / Losartan-M7, no gene assigned.
- Losartan [cytosol] → Losartan [extracellular space]. beta-glucuronidase reaction product export Losartan, no gene assigned.
- H+ [extracellular space] + L-lysine [extracellular space] ⇌ H+ [cytosol] + L-lysine [cytosol]. L-lysine reversible transport via proton symport, encoded by 1154880.3.1209_25.peg.
- H+ [extracellular space] + L-lactate [extracellular space] ⇌ H+ [cytosol] + L-lactate [cytosol]. L-Lactate Reversible Transport via Proton Symport, no gene assigned.
- ATP [cytosol] + H2O [cytosol] + Maltohexaose [extracellular space] → ADP [cytosol] + H+ [cytosol] + Maltohexaose [cytosol] + phosphate [cytosol]. maltohexaose transport via ABC system, encoded by SAG0165_RS20580 or SAG0165_RS18355 or SAG0165_RS20575.
- ATP [cytosol] + H2O [cytosol] + maltotriose [extracellular space] → ADP [cytosol] + H+ [cytosol] + maltotriose [cytosol] + phosphate [cytosol]. Maltotriose transport via ABC system (EC 3.6.3), encoded by SAG0165_RS18355 and SAG0165_RS20575 and SAG0165_RS20580 and unknown gene.
- ATP [cytosol] + H2O [cytosol] + Maltose [extracellular space] → ADP [cytosol] + H+ [cytosol] + Maltose [cytosol] + phosphate [cytosol]. maltose transport via ABC system (EC 3.6.3.19), encoded by SAG0165_RS15375 or (SAG0165_RS20580 and SAG0165_RS20575 and SAG0165_RS18355).
- Maltose [extracellular space] + Phosphoenolpyruvate [cytosol] → Maltose 6-phosphate [cytosol] + Pyruvate [cytosol]. maltose transport via PEP:Pyr PTS, encoded by unknown gene and SAG0165_RS16080 and SAG0165_RS21520 and SAG0165_RS16080.
- D-Mannose [extracellular space] + Phosphoenolpyruvate [cytosol] → D-Mannose 6-phosphate [cytosol] + Pyruvate [cytosol]. D-mannose transport via PEP:Pyr PTS, encoded by (SAG0165_RS17195 or SAG0165_RS20850) or (SAG0165_RS21520 and SAG0165_RS20840 and SAG0165_RS20845 and unknown gene and SAG0165_RS20840).
- H+ [extracellular space] + Midazolam-Glucuronide [extracellular space] → H+ [cytosol] + Midazolam-Glucuronide [cytosol]. Glucuronate transport in via proton symport Midazolam-glucuronide, no gene assigned.
- H+ [extracellular space] + Midazolam Glucuronide [extracellular space] → H+ [cytosol] + Midazolam Glucuronide [cytosol]. Glucuronate transport in via proton symport Midazolam Glucuronide, no gene assigned.
- Midazolam [cytosol] → Midazolam [extracellular space]. beta-glucuronidase reaction product export Midazolam, no gene assigned.
- ATP [cytosol] + H2O [cytosol] + L-methionyl-L-alanine [extracellular space] → ADP [cytosol] + H+ [cytosol] + L-methionyl-L-alanine [cytosol] + phosphate [cytosol]. L-methionyl-L-alanine transport via ABC system, encoded by SAG0165_RS19055 or (SAG0165_RS19045 or SAG0165_RS16655) or (SAG0165_RS16650 or SAG0165_RS19050) or (SAG0165_RS24095 or SAG0165_RS19035).
- ATP [cytosol] + H2O [cytosol] + D-Methionine [extracellular space] → ADP [cytosol] + H+ [cytosol] + D-Methionine [cytosol] + phosphate [cytosol]. D-methionine transport via ABC system, encoded by (SAG0165_RS20360 or SAG0165_RS21295) and unknown gene and (SAG0165_RS24135 or SAG0165_RS21300 or SAG0165_RS20375).
- ATP [cytosol] + H2O [cytosol] + L-Methionine Sulfoxide [extracellular space] → ADP [cytosol] + H+ [cytosol] + L-Methionine Sulfoxide [cytosol] + phosphate [cytosol]. L-methionine S-oxide transport via ABC system, encoded by (SAG0165_RS21295 or SAG0165_RS20360) and (SAG0165_RS20375 or SAG0165_RS21300 or SAG0165_RS24135) and unknown gene.
- ATP [cytosol] + H2O [cytosol] + L-methionine-R-sulfoxide [extracellular space] → ADP [cytosol] + H+ [cytosol] + L-methionine-R-sulfoxide [cytosol] + phosphate [cytosol]. L-methionine R-oxide transport via ABC system, encoded by (SAG0165_RS20375 or SAG0165_RS24135 or SAG0165_RS21300) and unknown gene and (SAG0165_RS20360 or SAG0165_RS21295).
- ATP [cytosol] + H2O [cytosol] + L-methionine [extracellular space] → ADP [cytosol] + H+ [cytosol] + L-methionine [cytosol] + phosphate [cytosol]. L-methionine transport via ABC system, encoded by 1154880.3.1487_28.peg or 1154880.3.1488_27.peg or 1154880.3.1489_26.peg or 1154880.3.1493_24.peg or 1154880.3.2260_25.peg or 1154880.3.294_23.peg or 1154880.3.473_23.peg or 1154880.3.491_23.peg.
- H+ [extracellular space] + Misonidazole Glucuronide [extracellular space] → H+ [cytosol] + Misonidazole Glucuronide [cytosol]. Glucuronate transport in via proton symport Misonidazole Glucuronide, no gene assigned.
- Misonidazole [cytosol] → Misonidazole [extracellular space]. beta-glucuronidase reaction product export Misonidazole, no gene assigned.
- Menaquinone 7 [extracellular space] → Menaquinone 7 [cytosol]. Menaquinone secretion (menaquinone 7), no gene assigned.
- D-Mannitol [extracellular space] + Phosphoenolpyruvate [cytosol] → D-Mannitol 1-phosphate [cytosol] + Pyruvate [cytosol]. mannitol transport via PEP:Pyr PTS, encoded by unknown genes and SAG0165_RS21520 and unknown gene.
- ATP [cytosol] + H2O [cytosol] + Mn2+ [extracellular space] → ADP [cytosol] + H+ [cytosol] + Mn2+ [cytosol] + phosphate [cytosol]. manganese transport via ABC system (EC 3.6.3.35), encoded by unknown gene and SAG0165_RS16720 and SAG0165_RS16710 and SAG0165_RS16715.
- H+ [extracellular space] + Mn2+ [extracellular space] → H+ [cytosol] + Mn2+ [cytosol]. manganese transport in via proton symport, encoded by SAG0165_RS21150.
- H+ [extracellular space] + Morphine 3-Glucuronide [extracellular space] → H+ [cytosol] + Morphine 3-Glucuronide [cytosol]. Glucuronate transport in via proton symport Morphine 3-Glucuronide, no gene assigned.
- H+ [extracellular space] + Morphine 6-Glucuronide [extracellular space] → H+ [cytosol] + Morphine 6-Glucuronide [cytosol]. Glucuronate transport in via proton symport Morphine 6-Glucuronide, no gene assigned.
- Morphine [cytosol] → Morphine [extracellular space]. beta-glucuronidase reaction product export Morphine, no gene assigned.
- H+ [extracellular space] + Metronidazole Beta-D-Glucuronide [extracellular space] → H+ [cytosol] + Metronidazole Beta-D-Glucuronide [cytosol]. Glucuronate transport in via proton symport Metronidazole Beta-D-Glucuronide, no gene assigned.
- Metronidazole [cytosol] → Metronidazole [extracellular space]. beta-glucuronidase reaction product export Metronidazole, no gene assigned.
- ATP [cytosol] + H2O [cytosol] + Nicotinate [extracellular space] → ADP [cytosol] + H+ [cytosol] + Nicotinate [cytosol] + phosphate [cytosol]. Nicotinic acid transport in via ABC transporter, encoded by 1154880.3.824.peg.
- H+ [extracellular space] + Sodium [cytosol] ⇌ H+ [cytosol] + Sodium [extracellular space]. Sodium Proton Antiporter (H:Na Is 1:1), encoded by SAG0165_RS19660 or (unknown gene and SAG0165_RS19660).
- Ammonium [extracellular space] ⇌ Ammonium [cytosol]. Transport of Ammonium ion (EC 3.2.1.18), no gene assigned.
- H+ [extracellular space] + Nisoldipine (M5) Glucuronide [extracellular space] → H+ [cytosol] + Nisoldipine (M5) Glucuronide [cytosol]. Glucuronate transport in via proton symport Nisoldipine (M5) Glucuronide, no gene assigned.
- Nisoldipine (M5) [cytosol] → Nisoldipine (M5) [extracellular space]. beta-glucuronidase reaction product export Nisoldipine (M5), no gene assigned.
- H+ [extracellular space] + Norverapamil Glucuronide [extracellular space] → H+ [cytosol] + Norverapamil Glucuronide [cytosol]. Glucuronate transport in via proton symport Norverapamil Glucuronide, no gene assigned.